Cardiolipin Biosynthesis CL(18:1(9Z)/14:0/18:1(9Z)/16:1(9Z)) (SMP0291343)

Organism: Mus musculus
Category: Metabolite Pathway / Metabolic

Description:
Cardiolipin (CL) is an important component of the inner mitochondrial membrane where it constitutes about 20% of the total lipid composition. It is essential for the optimal function of numerous enzymes that are involved in mitochondrial energy metabolism (Wikipedia). Cardiolipin biosynthesis occurs mainly in the mitochondria, but there also exists an alternative synthesis route for CDP-diacylglycerol that takes place in the endoplasmic reticulum. This second route may supplement this pathway. All membrane-localized enzymes are coloured dark green in the image. First, dihydroxyacetone phosphate (or glycerone phosphate) from glycolysis is used by the cytosolic enzyme glycerol-3-phosphate dehydrogenase [NAD(+)] to synthesize sn-glycerol 3-phosphate. Second, the mitochondrial outer membrane enzyme glycerol-3-phosphate acyltransferase esterifies an acyl-group to the sn-1 position of sn-glycerol 3-phosphate to form 1-acyl-sn-glycerol 3-phosphate (lysophosphatidic acid or LPA). Third, the enzyme 1-acyl-sn-glycerol-3-phosphate acyltransferase converts LPA into phosphatidic acid (PA or 1,2-diacyl-sn-glycerol 3-phosphate) by esterifying an acyl-group to the sn-2 position of the glycerol backbone. PA is then transferred to the inner mitochondrial membrane to continue cardiolipin synthesis. Fourth, magnesium-dependent phosphatidate cytidylyltransferase catalyzes the conversion of PA into CDP-diacylglycerol. Fifth, CDP-diacylglycerol--glycerol-3-phosphate 3-phosphatidyltransferase synthesizes phosphatidylglycerophosphate (PGP). Sixth, phosphatidylglycerophosphatase and protein-tyrosine phosphatase dephosphorylates PGP to form phosphatidylglycerol (PG). Last, cardiolipin synthase catalyzes the synthesis of cardiolipin by transferring a phosphatidyl group from a second CDP-diacylglycerol to PG. It requires a divalent metal cation cofactor.

Reactions among these elements:
1. Dihydroxyacetone phosphate + NADH => Glycerol 3-phosphate + NAD; enzyme: Glycerol-3-phosphate dehydrogenase [NAD(+)], cytoplasmic (Gpd1)
2. Oleoyl-CoA + Glycerol 3-phosphate => Coenzyme A + LysoPA(18:1(9Z)/0:0); enzyme: Glycerol-3-phosphate acyltransferase (Gpam), glycerol-3-phosphate acyltransferase

Proteins:
Glycerol-3-phosphate dehydrogenase [NAD(+)], cytoplasmic (Gpd1, P13707); Glycerol-3-phosphate dehydrogenase [NAD(+)], cytoplasmic (Gpd1, Q5DTS5); 1-Acyl-sn-glycerol-3-phosphate acyltransferase epsilon (Agpat5, Q9D1E8); 1-acyl-sn-glycerol-3-phosphate acyltransferase epsilon (Agpat5, Q8CGN6); Phosphatidate cytidylyltransferase 2 (Cds2, Q99L43); Phosphatidate cytidylyltransferase 2 (Cds2, Q6NSU1); CDP-diacylglycerol--glycerol-3-phosphate 3-phosphatidyltransferase, mitochondrial (Pgs1, Q8BHF7); CDP-diacylglycerol--glycerol-3-phosphate 3-phosphatidyltransferase, mitochondrial (Pgs1, Q8R4R7); Phosphatidylglycerophosphatase and protein-tyrosine phosphatase 1 (Ptpmt1, Q66GT5); Phosphatidylglycerophosphatase and protein-tyrosine phosphatase 1 (Ptpmt1, Q9D622); Glycerol-3-phosphate acyltransferase; Cardiolipin synthase

Genes in the diagram:
Gpam, Crls1

Metabolites:
CDP-DG(18:1(9Z)/14:0); CDP-DG(18:1(9Z)/16:1(9Z)); Coenzyme A; Cytidine monophosphate; Cytidine triphosphate; Dihydroxyacetone phosphate; Glycerol 3-phosphate; Hydrogen Ion; LysoPA(18:1(9Z)/0:0); NAD; NADH; Oleoyl-CoA; PA(18:1(9Z)/14:0); PG(16:0/16:0); PGP(18:1(9Z)/14:0); Phosphate; Pyrophosphate; Tetradecanoyl-CoA ; Water

References:
PMID 3027100, PMID 3755721, PMID 3015943, PMID 1721057, PMID 16682971, PMID 16141072